Reactions with no subsystem in Clostridium symbiosum WAL 14163
Subsystem of AGORA2 Clostridium symbiosum WAL 14163, a genome-scale metabolic model of Clostridium symbiosum WAL 14163, version 2.01. It holds 8 reactions and 10 genes.

1. ATP synthase (four protons for one ATP), EC 3.6.3.14
   ADP [cytosol] + 4 H+ [extracellular space] + phosphate [cytosol] -> ATP [cytosol] + H2O [cytosol] + 3 H+ [cytosol]
   Genes: 742740.3.peg.4738 and 742740.3.peg.805 and 742740.3.peg.806 and 742740.3.peg.807 and 742740.3.peg.808 and 742740.3.peg.810 and 742740.3.peg.811 and 742740.3.peg.812

2. Extracellular electron shuttle, cysteine to oxygen, F. prausnitzii specific
   4 L-cysteine + O2 -> 2 L-cystine + 2 H2O  (extracellular space)

3. Extracellular electron shuttle, riboflavin to cysteine, F. prausnitzii specific
   2 L-cysteine + Riboflavin <-> L-cystine + Reduced riboflavin  (extracellular space)

4. Aerobic reductase, extracellular (Riboflavin)
   O2 + 2 Reduced riboflavin -> 2 H2O + 2 Riboflavin  (extracellular space)
   Genes: 742740.3.2324_22.peg or 742740.3.2325_21.peg

5. Extracellular electron shuttle, riboflavin to glutathione, F. prausnitzii specific
   2 Reduced glutathione + Riboflavin <-> Oxidized glutathione + Reduced riboflavin  (extracellular space)

6. Extracellular electron shuttle, glutathione to oxygen, F. prausnitzii specific
   4 Reduced glutathione + O2 -> 2 Oxidized glutathione + 2 H2O  (extracellular space)

7. hydrogen:ferredoxin oxidoreductase, EC 1.12.7.2
   Reduced ferredoxin -> Oxidized ferredoxin + Hydrogen  (cytosol)

8. biomass531
   0.0078094 acyl carrier protein + 0.092476 Peptidoglycan polymer (n subunits) + 0.50006 L-alanine + 0.0078094 S-Adenosyl-L-methionine + 0.28827 L-arginine + 0.23468 L-asparagine + 0.23468 L-aspartate + 40.1701 ATP + 0.0078094 calcium(2+) + 0.0078094 Chloride + 0.0078094 CoA + 0.0078094 Co2+ + 0.12988 CTP + 0.0078094 Cu2+ + 0.08898 L-cysteine + 1.0746 dCTP + 1.0746 dGTP + DNA replication + 0.0078094 FAD + 0.0078094 Fe2+ + 0.0078094 Fe3+ + 0.25601 L-glutamine + 0.25601 L-glutamate + 0.5958 Glycine + 0.001806 glycerol teichoic acid (n=45), linked, unsubstituted + 0.001806 glycerol teichoic acid (n=45), linked, D-ala substituted + 0.001806 glycerol teichoic acid (n=45), linked, glucose substituted + 0.2091 GTP + 34.7965 H2O + 0.092623 L-histidine + 0.28255 L-isoleucine + 0.0078094 potassium + 0.43866 L-leucine + 0.33355 L-lysine + 0.14934 L-methionine + 0.0078094 magnesium + 0.0078094 Mn2+ + 0.0078094 NAD+ + 0.0078094 NADP+ + 0.18056 L-phenylalanine + 0.21543 L-proline + Protein biosynthesis + 0.0078094 Pyridoxal 5-phosphate + 0.0078094 Riboflavin + RNA transcription + 0.2097 L-serine + 0.0078094 sulfate + 0.001885 minor teichoic acid (acetylgalactosamine glucose phosphate, n=30) + 0.24665 L-threonine + 0.055157 L-tryptophan + 0.13425 L-tyrosine + 0.092476 Undecaprenyl diphosphate + 0.001806 UDP-D-glucuronate + 0.14027 UTP + 0.4116 L-valine + 0.0078094 Zinc -> 0.092476 Peptidoglycan polymer (n-1 subunits) + 40 ADP + 0.0078094 apoprotein + Produced biomass + 1.0519 dATP + 1.0519 dTTP + 40 H+ + 39.9922 phosphate + 0.60401 Diphosphate  (cytosol)

Genes: 742740.3.peg.4738, 742740.3.peg.805, 742740.3.peg.806, 742740.3.peg.807, 742740.3.peg.808, 742740.3.peg.810, 742740.3.peg.811, 742740.3.peg.812, 742740.3.2324_22.peg, 742740.3.2325_21.peg